S74_minglc_871_04-11-2021 (andreas-wagner-uzh/community-assembly-2022): Glycolysis / Gluconeogenesis
Organism: an organism or community that the file does not name
8 reactions.
The model file names no subsystems; reactions are grouped by the subsystem or pathway that their identifiers have in BiGG, VMH, KEGG or MetaCyc, so a group may be only a fragment of its pathway.

1. ITP:oxaloacetate carboxy-lyase (transphosphorylating)
   Oxaloacetate + ITP => CO2 + Phosphoenolpyruvate + IDP  (cytosol)

2. D-Glyceraldehyde-3-phosphate:NADP+ oxidoreductase(phosphorylating)
   NADPH + H+ + 1,3-Bisphospho-D-glycerate => NADP + Phosphate + Glyceraldehyde3-phosphate  (cytosol)

3. D-Glyceraldehyde-3-phosphate ketol-isomerase
   Glyceraldehyde3-phosphate <=> Glycerone-phosphate  (cytosol)

4. 1,6-Diphosphofructose aldolase
   1,6-di-O-phosphonato-beta-D-fructofuranose <=> Glycerone-phosphate + Glyceraldehyde3-phosphate  (cytosol)

5. Glucose-1-phosphatase
   H2O + Glucose-1-phosphate => Phosphate + ALPHA-D-GLUCOSE  (cytosol)

6. alpha-D-Glucose 1-epimerase
   ALPHA-D-GLUCOSE <=> beta-D-Glucose  (cytosol)

7. pyruvate:thiamin diphosphate acetaldehydetransferase
   Pyruvate + TPP => CO2 + 2-Hydroxyethyl-ThPP  (cytosol)

8. alpha-D-Glucose 6-phosphate ketol-isomerase
   6-O-phosphonato-alpha-D-glucopyranose <=> beta-D-Glucose 6-phosphate  (cytosol)